Cell wall biosynthesis in Cutibacterium acnes HL110PA4
Subsystem of AGORA2 Cutibacterium acnes HL110PA4, a genome-scale metabolic model of Cutibacterium acnes HL110PA4, version 2.01. It holds 52 reactions and 28 genes.

reaction | equation | compartment | EC | gene rule | PMID
ADDGAL: dTDP-4-amino-4,6-dideoxy-D-glucose ammonia-lyase(dTDP-3-oxo-4,6-dideoxy-D-glucose-forming) | dTDP-4-amino-4,6-dideoxy-D-galactose <=> dTDP-3-oxo-4,6-dideoxy-D-glucose + Ammonium | cytosol | - | HMPREF9578_RS12430 | -
CDPEAS: R07384 | CMP + 2 H+ + Plasmenylethanolamine <=> 1-Alkenyl-2-acylglycerol + CDP-ethanolamine(1-) | cytosol | - | HMPREF9578_RS06680 or WP_002513927.1 | -
CDPGLYCGPT: CDP-glycerol polyglycerophosphate glycerophosphotransferase | N-Acetyl-beta-D-mannosaminyl-1,4-N-acetyl-D- glucosaminyldiphosphoundecaprenol + 45 CDPglycerol <=> 45 CMP + 45 H+ + Prenol-45n teichoic acid | cytosol | - | - | -
ALAPGPL: D-alanine-polyphosphoribitol ligase | 45 D-alanine + 45 ATP + Prenol-45n teichoic acid => 45 AMP + 45 H2O + 45 Diphosphate + Prenol-45n teichoic acid-alanine substituted | cytosol | - | - | -
TECAAE: Teichoic acid D-alanine substituted export | Peptidoglycan polymer (n-1 subunits) + Prenol-45n teichoic acid-alanine substituted <=> glycerol teichoic acid (n=45), linked, D-ala substituted + Undecaprenyl phosphate | cytosol | - | - | -
ACGAMT: UDP-N-acetylglucosamine:undecaprenylphosphate N-acetylglucosamine -1-phosphate transferase | UDP-N-acetyl-alpha-D-glucosamine(2-) + Undecaprenyl phosphate => UMP + Undecaprenyl diphospho N-acetyl-glucosamine | cytosol | 2.7.8.33 | HMPREF9578_RS08825 | -
TECA4S: Minor teichoic acid synthesis (n=30) | H2O + 30 UDP-N-acetyl-D-galactosamine(2-) + 30 UDPglucose <=> minor teichoic acid (acetylgalactosamine glucose phosphate, n=30) + 30 UDP + 30 UMP | cytosol | - | - | -
PAPPT2: phospho-N-acetylmuramoyl-pentapeptide-transferase (gamma-glutamate) | UDP-N-acetylmuramoyl-L-alanyl-gamma-D-glutamyl-L-lysyl-D-alanyl-D-alanine + Undecaprenyl phosphate => Undecaprenyl-diphospho-N-acetylmuramoyl-L-alanyl-gamma-D-glutamyl-L-lysyl-D-alanyl-D-alanine + UMP | cytosol | 2.7.8.13 | HMPREF9578_RS06680 or WP_002513927.1 | -
UAGPT2: UDP-N-acetylglucosamine-N-acetylmuramyl-(pentapeptide)pyrophosphoryl-undecaprenol N-acetylglucosamine transferase | Undecaprenyl-diphospho-N-acetylmuramoyl-L-alanyl-gamma-D-glutamyl-L-lysyl-D-alanyl-D-alanine + UDP-N-acetyl-alpha-D-glucosamine(2-) => H+ + Undecaprenyl-diphospho-N-acetylmuramoyl-(N-acetylglucosamine)-L-alanyl-gamma-D-glutamyl-L-lysyl-D-alanyl-D-alanine + UDP | cytosol | 2.4.1.227 | (WP_002513924.1 or HMPREF9578_RS06695) or WP_002513606.1 | -
GLNSP2: glutamine synthetase (uaaGgla) | ATP + Ammonium + Undecaprenyl-diphospho-N-acetylmuramoyl-(N-acetylglucosamine)-L-alanyl-gamma-D-glutamyl-L-lysyl-D-alanyl-D-alanine => ADP + H+ + phosphate + Undecaprenyl-diphospho-N-acetylmuramoyl-(N-acetylglucosamine)-L-alanyl-D-isoglutaminyl-L-lysyl-D-alanyl-D-alanine | cytosol | 6.3.1.2 | HMPREF9578_RS00380 or HMPREF9578_RS00355 | -
PAPPT3: phospho-N-acetylmuramoyl-pentapeptide-transferase (meso-2,6-diaminopimelate) | Undecaprenyl phosphate + UDP-N-acetylmuramoyl-L-alanyl-D-glutamyl-meso-2,6-diaminopimeloyl-D-alanyl-D-alanine => Undecaprenyl-diphospho-N-acetylmuramoyl-L-alanyl-D-glutamyl-meso-2,6-diaminopimeloyl-D-alanyl-D-alanine + UMP | cytosol | 2.7.8.13 | HMPREF9578_RS06680 or WP_002513927.1 | -
UAGPT3: UDP-N-acetylglucosamine-N-acetylmuramyl-(pentapeptide)pyrophosphoryl-undecaprenol N-acetylglucosamine transferase | UDP-N-acetyl-alpha-D-glucosamine(2-) + Undecaprenyl-diphospho-N-acetylmuramoyl-L-alanyl-D-glutamyl-meso-2,6-diaminopimeloyl-D-alanyl-D-alanine => H+ + Undecaprenyl-diphospho-N-acetylmuramoyl-(N-acetylglucosamine)-L-ala-D-glu-meso-2,6-diaminopimeloyl-D-ala-D-ala + UDP | cytosol | 2.4.1.227 | (HMPREF9578_RS06695 or WP_002513924.1) or WP_002513606.1 | -
GLNSP3: glutamine synthetase (uaagmda) | ATP + Ammonium + Undecaprenyl-diphospho-N-acetylmuramoyl-(N-acetylglucosamine)-L-ala-D-glu-meso-2,6-diaminopimeloyl-D-ala-D-ala => ADP + H+ + phosphate + Undecaprenyl-diphospho-N-acetylmuramoyl-(N-acetylglucosamine)-L-alanyl-D-glutaminyl-meso-2,6-diaminopimeloyl-D-alanyl-D-alanine | cytosol | 6.3.1.2 | HMPREF9578_RS00355 or HMPREF9578_RS00380 | -
PEPGLY: Peptidoglycan subunit synthesis | Peptidoglycan polymer (n-1 subunits) + H+ + Undecaprenyl-diphospho-N-acetylmuramoyl-(N-acetylglucosamine)-L-ala-D-glu-meso-2,6-diaminopimeloyl-D-ala-D-ala => Peptidoglycan polymer (n subunits) + CO2 + Undecaprenyl diphosphate | cytosol | - | HMPREF9578_RS09305 or HMPREF9578_RS05060 or HMPREF9578_RS05065 | -
UDCPDP: undecaprenyl-diphosphatase | H2O + Undecaprenyl diphosphate => H+ + phosphate + Undecaprenyl phosphate | cytosol | 3.6.1.27 | WP_002514168.1 or HMPREF9578_RS03710 | -
TECAGE: Teichoic acid glucose substituted export | Peptidoglycan polymer (n-1 subunits) + Prenol-45n teichoic acid-glucose substituted <=> glycerol teichoic acid (n=45), linked, glucose substituted + Undecaprenyl phosphate | cytosol | - | - | -
TECAUE: Teichoic acid unsubstituted export | Peptidoglycan polymer (n-1 subunits) + Prenol-45n teichoic acid <=> glycerol teichoic acid (n=45), linked, unsubstituted + Undecaprenyl phosphate | cytosol | - | - | -
PGPGT: Polyglycerol-phosphate alpha-glucosyltransferase | Prenol-45n teichoic acid + 45 UDPglucose <=> 45 H+ + Prenol-45n teichoic acid-glucose substituted + 45 UDP | cytosol | - | - | -
ETHAAL: Ethanolamine ammonia-lyase | Ethanolamine => Acetaldehyde + Ammonium | cytosol | 4.3.1.7 | WP_002514433.1 or HMPREF9578_RS10330 | -
G1PACT: glucosamine-1-phosphate N-acetyltransferase | Acetyl-CoA + D-Glucosamine 1-phosphate => N-Acetyl-D-glucosamine 1-phosphate + CoA + H+ | cytosol | 2.3.1.157 | 765080.3.22_5_4.peg or 765080.3.806_5_4.peg | -
GLNSP1: glutamine synthetase (uaaAgld) | ATP + Ammonium + Undecaprenyl-diphospho-N-acetylmuramoyl-(N-acetylglucosamine)-L-alanyl-D-glutamyl-L-lysyl-D-alanyl-D-alanine => ADP + H+ + phosphate + Undecaprenyl-diphospho-N-acetylmuramoyl-(N-acetylglucosamine)-L-alanyl-D-glutaminyl-L-lysyl-D-alanyl-D-alanine | cytosol | 6.3.1.2 | HMPREF9578_RS00355 or HMPREF9578_RS00380 | -
IHDUDPMG: isoheptadecanoyl-UDP-glucosyltransferase (monoglucosyl) | 1,2-Diisoheptadecanoyl-sn-glycerol + UDPglucose <=> H+ + Monoglucosyl-1,2 diisoheptadecanoylglycerol + UDP | cytosol | - | - | -
IHDUDPG: isoheptadecanoyl-UDP-glucosyltransferase (diglucosyl) | Monoglucosyl-1,2 diisoheptadecanoylglycerol + UDPglucose <=> Diglucosyl-1,2 diisoheptadecanoylglycerol + H+ + UDP | cytosol | - | - | -
TECA1SI17: isoheptadecanoyl-lipoteichoic acid synthesis (n=24), linked, unsubstituted | 24 CDPglycerol + Diglucosyl-1,2 diisoheptadecanoylglycerol <=> 24 CMP + 24 H+ + Isoheptadecanoyllipoteichoic acid (n=24), linked, unsubstituted | cytosol | 2.7.8.12 | - | -
TECA2SI17: Isoheptadecanoyl-lipoteichoic acid synthesis n=24 linked glucose substituted | Isoheptadecanoyllipoteichoic acid (n=24), linked, unsubstituted + 24 UDPglucose <=> 24 H+ + Isoheptadecanoyllipoteichoic acid (n=24), linked, glucose substituted + 24 UDP | cytosol | - | - | -
TECA3SI17: Isoheptadecanoyl-lipoteichoic acid synthesis n=24 unlinked D-alanine substituted | 24 D-alanine + 24 ATP + Isoheptadecanoyllipoteichoic acid (n=24), linked, unsubstituted => 24 AMP + 24 H2O + Isoheptadecanoyllipoteichoic acid (n=24), linked, D-alanine substituted + 24 Diphosphate | cytosol | - | - | -
TECA5SI17: isoheptadecanoyl-lipoteichoic acid synthesis (n=24), linked, N-acetylglucosamine substituted | Isoheptadecanoyllipoteichoic acid (n=24), linked, unsubstituted + 24 UDP-N-acetyl-alpha-D-glucosamine(2-) <=> 24 H+ + Isoheptadecanoyllipoteichoic acid (n=24), linked, N-acetyl-D-glucosamine + 24 UDP | cytosol | 2.7.8.- | HMPREF9578_RS08825 | -
PGAMT: phosphoglucosamine mutase | D-Glucosamine 1-phosphate <=> D-Glucosamine 6-phosphate | cytosol | 5.4.2.10 | 765080.3.2081_3.peg | -
SUDPMGT: Stearoyl-UDP-glucosyltransferase monoglucosyl | 1,2-Diacyl-sn-glycerol (dioctadecanoyl, n-C18:0) + UDPglucose => H+ + Monoglucosyl-1,2 distearoylglycerol + UDP | cytosol | - | - | -
SUDPDGT: Stearoyl-UDP-glucosyltransferase diglucosyl | Monoglucosyl-1,2 distearoylglycerol + UDPglucose => Diglucosyl-1,2 distearoylglycerol + H+ + UDP | cytosol | - | - | -
TECA1S180: stearoyl-lipoteichoic acid synthesis (n=24), linked, unsubstituted | 24 CDPglycerol + Diglucosyl-1,2 distearoylglycerol <=> 24 CMP + 24 H+ + Stearoyllipoteichoic acid (n=24), linked, unsubstituted | cytosol | 2.7.8.12 | - | -
TECA2S180: Stearoyl-lipoteichoic acsd synthesis n=24 linked glucose substituted | Stearoyllipoteichoic acid (n=24), linked, unsubstituted + 24 UDPglucose <=> 24 H+ + Stearoyllipoteichoic acid (n=24), linked, glucose substituted + 24 UDP | cytosol | - | - | -
TECA3S180: Stearoyl-lipoteichoic acid synthesis n=24 unlinked D-alanine substituted | 24 D-alanine + 24 ATP + Stearoyllipoteichoic acid (n=24), linked, unsubstituted => 24 AMP + 24 H2O + 24 Diphosphate + Stearoyllipoteichoic acid (n=24), linked, D-alanine substituted | cytosol | - | - | -
TECA5S180: stearoyl-lipoteichoic acid synthesis (n=24), linked, N-acetylglucosamine substituted | Stearoyllipoteichoic acid (n=24), linked, unsubstituted + 24 UDP-N-acetyl-alpha-D-glucosamine(2-) <=> 24 H+ + Stearoyllipoteichoic acid (n=24), linked, N-acetyl-D-glucosamine + 24 UDP | cytosol | 2.7.8.- | HMPREF9578_RS08825 | -
TECA1SAI17: anteisoheptadecanoyl-lipoteichoic acid synthesis (n=24), linked, unsubstituted | 24 CDPglycerol + Diglucosyl-1,2 dianteisoheptadecanoylglycerol <=> Anteisoheptadecanoyllipoteichoic acid (n=24), linked, unsubstituted + 24 CMP + 24 H+ | cytosol | 2.7.8.12 | - | -
TECA2SAI17: Anteisoheptadecanoyl-lipoteichoic acid synthesis n=24 linked glucose substituted | Anteisoheptadecanoyllipoteichoic acid (n=24), linked, unsubstituted + 24 UDPglucose <=> Anteisoheptadecanoyllipoteichoic acid (n=24), linked, glucose substituted + 24 H+ + 24 UDP | cytosol | - | - | -
TECA3SAI17: Anteisoheptadecanoyl-lipoteichoic acid synthesis n=24 unlinked D-alanine substituted | Anteisoheptadecanoyllipoteichoic acid (n=24), linked, unsubstituted + 24 D-alanine + 24 ATP => Anteisoheptadecanoyllipoteichoic acid (n=24), linked, D-alanine substituted + 24 AMP + 24 H2O + 24 Diphosphate | cytosol | - | - | -
TECA5SAI17: anteisoheptadecanoyl-lipoteichoic acid synthesis (n=24), linked, N-acetylglucosamine substituted | Anteisoheptadecanoyllipoteichoic acid (n=24), linked, unsubstituted + 24 UDP-N-acetyl-alpha-D-glucosamine(2-) <=> Anteisoheptadecanoyllipoteichoic acid (n=24), linked, N-acetyl-D-glucosamine + 24 H+ + 24 UDP | cytosol | 2.7.8.- | HMPREF9578_RS08825 | -
TECA5S140: myristoyl-lipoteichoic acid synthesis (n=24), linked, N-acetylglucosamine substituted | Myristoyllipoteichoic acid (n=24), linked, unsubstituted + 24 UDP-N-acetyl-alpha-D-glucosamine(2-) <=> 24 H+ + Myristoyllipoteichoic acid (n=24), linked, N-acetyl-D-glucosamine + 24 UDP | cytosol | 2.7.8.- | HMPREF9578_RS08825 | -
TECA5S160: palmitoyl-lipoteichoic acid synthesis (n=24), linked, N-acetylglucosamine substituted | Palmitoyllipoteichoic acid (n=24), linked, unsubstituted + 24 UDP-N-acetyl-alpha-D-glucosamine(2-) <=> 24 H+ + Palmitoyllipoteichoic acid (n=24), linked, N-acetyl-D-glucosamine + 24 UDP | cytosol | 2.7.8.- | HMPREF9578_RS08825 | -
TECA5SAI15: anteisopentadecanoyl-lipoteichoic acid synthesis (n=24), linked, N-acetylglucosamine substituted | Anteisopentadecanoyllipoteichoic acid (n=24), linked, unsubstituted + 24 UDP-N-acetyl-alpha-D-glucosamine(2-) <=> Anteisopentadecanoyllipoteichoic acid (n=24), linked, N-acetyl-D-glucosamine + 24 H+ + 24 UDP | cytosol | 2.7.8.- | HMPREF9578_RS08825 | -
TECA5SI14: isotetradecanoyl-lipoteichoic acid synthesis (n=24), linked, N-acetylglucosamine substituted | Isotetradecanoyllipoteichoic acid (n=24), linked, unsubstituted + 24 UDP-N-acetyl-alpha-D-glucosamine(2-) <=> 24 H+ + Isotetradecanoyllipoteichoic acid (n=24), linked, N-acetyl-D-glucosamine + 24 UDP | cytosol | 2.7.8.- | HMPREF9578_RS08825 | -
TECA5SI15: isopentadecanoyl-lipoteichoic acid synthesis (n=24), linked, N-acetylglucosamine substituted | Isopentadecanoyllipoteichoic acid (n=24), linked, unsubstituted + 24 UDP-N-acetyl-alpha-D-glucosamine(2-) <=> 24 H+ + Isopentadecanoyllipoteichoic acid (n=24), linked, N-acetyl-D-glucosamine + 24 UDP | cytosol | 2.7.8.- | HMPREF9578_RS08825 | -
TECA5SI16: isohexadecanoyl-lipoteichoic acid synthesis (n=24), linked, N-acetylglucosamine substituted | Isohexadecanoyllipoteichoic acid (n=24), linked, unsubstituted + 24 UDP-N-acetyl-alpha-D-glucosamine(2-) <=> 24 H+ + Isohexadecanoyllipoteichoic acid (n=24), linked, N-acetyl-D-glucosamine + 24 UDP | cytosol | 2.7.8.- | HMPREF9578_RS08825 | -
UAPGR: UDP-N-acetylenolpyruvoylglucosamine reductase | H+ + NADPH + UDP-N-acetyl-3-O-(1-carboxyvinyl)-D-glucosamine => NADP+ + UDP-N-acetylmuramate | cytosol | 1.1.1.158 | WP_002514897.1 or HMPREF9578_RS02350 | -
UAMAS: UDP-N-acetylmuramoyl-L-alanine synthetase | L-alanine + ATP + UDP-N-acetylmuramate => ADP + H+ + phosphate + UDP-N-acetylmuramoyl-L-alanine | cytosol | 6.3.2.8 | HMPREF9578_RS06700 or WP_002513752.1 | -
UAMAGS: UDP-N-acetylmuramoyl-L-alanyl-D-glutamate synthetase | ATP + D-Glutamate + UDP-N-acetylmuramoyl-L-alanine => ADP + H+ + phosphate + UDP-N-acetylmuramoyl-L-alanyl-D-glutamate | cytosol | 6.3.2.9 | HMPREF9578_RS06685 | -
AMAGLL: UDP-N-acetylmuramoyl-L-alanyl-D-glutamate:L-lysine ligase | ATP + L-lysine + UDP-N-acetylmuramoyl-L-alanyl-D-glutamate <=> ADP + H+ + phosphate + UDP-N-acetylmuramoyl-L-alanyl-alpha-D-glutamyl-L-lysine | cytosol | - | WP_002513232.1 or HMPREF9578_RS10620 | -
UAAGDS: UDP-N-acetylmuramoyl-L-alanyl-D-glutamyl-meso-2,6-diaminopimelate synthetase | meso-2,6-Diaminoheptanedioate + ATP + UDP-N-acetylmuramoyl-L-alanyl-D-glutamate => ADP + H+ + phosphate + UDP-N-acetylmuramoyl-L-alanyl-D-gamma-glutamyl-meso-2,6-diaminopimelate | cytosol | 6.3.2.13 | HMPREF9578_RS06670 | -
UGMDDS: UDP-N-acetylmuramoyl-L-alanyl-D-glutamyl-meso-2,6-diaminopimeloyl-D-alanyl-D-alanine synthetase | D-Alanyl-D-alanine + ATP + UDP-N-acetylmuramoyl-L-alanyl-D-gamma-glutamyl-meso-2,6-diaminopimelate => ADP + H+ + phosphate + UDP-N-acetylmuramoyl-L-alanyl-D-glutamyl-meso-2,6-diaminopimeloyl-D-alanyl-D-alanine | cytosol | 6.3.2.15 | - | -
UDCPDPS: Undecaprenyl diphosphate synthase | Farnesyl diphosphate + 8 Isopentenyl diphosphate => 8 Diphosphate + Undecaprenyl diphosphate | cytosol | 2.5.1.31 | - | -
URFGTT | 2-Octaprenyl-6-methoxy-1,4-benzoquinone + S-Adenosyl-L-methionine => 2-Octaprenyl-3-methyl-6-methoxy-1,4-benzoquinone + S-Adenosyl-L-homocysteine + H+ | cytosol | 2.1.1.- | 765080.3.1935_13.peg | -

Genes: HMPREF9578_RS08825, HMPREF9578_RS12430, WP_002513232.1, HMPREF9578_RS10620, HMPREF9578_RS06680, WP_002513927.1, WP_002514433.1, HMPREF9578_RS10330, 765080.3.22_5_4.peg, 765080.3.806_5_4.peg, HMPREF9578_RS00355, HMPREF9578_RS00380, HMPREF9578_RS09305, HMPREF9578_RS05060, HMPREF9578_RS05065, 765080.3.2081_3.peg, HMPREF9578_RS06670, WP_002513924.1, HMPREF9578_RS06695, WP_002513606.1, HMPREF9578_RS06685, HMPREF9578_RS06700, WP_002513752.1, WP_002514897.1, HMPREF9578_RS02350, WP_002514168.1, HMPREF9578_RS03710, 765080.3.1935_13.peg